One subsystem of bsubtilis (hollowjellyfish0405/GEM-Analysis-gapseq-AlphaGEM-Zebrafish), a genome-scale metabolic model of an organism or community that the file does not name: 8 reactions and 10 genes.

1. Chorismate hydroxymutase, EC 5.4.4.2
   Chorismate <=> Isochorismate  (cytosol)
   Genes: sp_P45744_P45744

2. 2-succinyl-5-enolpyruvyl-6-hydroxy-3-cyclohexene-1-carboxylate synthase, EC 2.2.1.9
   H+ + 2-Oxoglutarate + Isochorismate => CO2 + 2-Succinyl-5-enolpyruvyl-6-hydroxy-3-cyclohexene-1-carboxylate  (cytosol)
   Genes: sp_P23970_P23970

3. 2-succinyl-6-hydroxy-2,4-cyclohexadiene-1-carboxylate synthase, EC 4.2.99.20
   2-Succinyl-5-enolpyruvyl-6-hydroxy-3-cyclohexene-1-carboxylate => Pyruvate + SHCHC  (cytosol)
   Genes: sp_P23974_P23974

4. (1R,6R)-6-hydroxy-2-succinylcyclohexa-2,4-diene-1-carboxylate hydrolyase (2-succinylbenzoate-forming), EC 4.2.1.113
   SHCHC => H2O + Succinylbenzoate  (cytosol)
   Genes: sp_O34514_O34514

5. O-Succinylbenzoate:CoA ligase (AMP-forming), EC 6.2.1.26
   ATP + CoA + Succinylbenzoate => PPi + H+ + AMP + Succinylbenzoyl-CoA  (cytosol)
   Genes: sp_O07610_O07610 or sp_O31826_O31826 or sp_P23971_P23971 or sp_P94547_P94547 or sp_P96575_P96575

6. O-Succinylbenzoyl-CoA 1,4-dihydroxy-2-naphthoate-lyase, EC 4.1.3.36
   Succinylbenzoyl-CoA => CoA + 1-4-Dihydroxy-2-naphthoate  (cytosol)
   Genes: sp_P23966_P23966

7. 4-(2-carboxyphenyl)-4-oxobutanoyl-CoA dehydratase (cyclizing), EC 4.1.3.36
   H+ + Succinylbenzoyl-CoA => H2O + 1,4-Dihydroxy-2-naphthoyl-CoA  (cytosol)
   Genes: sp_P23966_P23966

8. 1,4-dihydroxy-2-naphthoyl-CoA hydrolase, EC 3.1.2.28
   H2O + 1,4-Dihydroxy-2-naphthoyl-CoA => H+ + CoA + 1-4-Dihydroxy-2-naphthoate  (cytosol)

Subsystem: 2-carboxy-1,4-naphthoquinol biosynthesis